Pathway: Thiamine metabolism - Methanobacterium sp. MB1
KEGG pathway meth00730
Organism: Methanobacterium sp. MB1 (Prokaryotes > Archaea > Methanobacteriota > Methanobacterium)
The steps and any description are KEGG's general ones. This genome's genes are matched to them by orthology.
Class: Metabolism > Metabolism of cofactors and vitamins

Thiamine biosynthesis, archaea, AIR (+ NAD+) => TMP/TPP (module M00896, complete in this genome):
1) Glycine + NAD+ => ADP-5-ethyl-4-methylthiazole-2-carboxylate. NAD+ + Glycine + Hydrogen sulfide <=> Nicotinamide + ADP-5-ethyl-4-methylthiazole-2-carboxylate + 3 H2O (R12026, EC 2.4.2.59). Catalysed by sulfide-dependent adenosine diphosphate thiazole synthase: MBMB1_1137, MBMB1_1486.
2) ADP-5-ethyl-4-methylthiazole-2-carboxylate => 2-(2-Carboxy-4-methylthiazol-5-yl)ethyl phosphate. Reaction R10711. No gene is listed for this step.
3) New starting compound: Aminoimidazole ribotide => 4-Amino-2-methyl-5-(phosphooxymethyl)pyrimidine. Aminoimidazole ribotide + S-Adenosyl-L-methionine <=> 4-Amino-2-methyl-5-(phosphooxymethyl)pyrimidine + 5'-Deoxyadenosine + L-Methionine + Formate + CO (R03472, EC 4.1.99.17). Catalysed by phosphomethylpyrimidine synthase: thiC1 (MBMB1_0092), thiC2 (MBMB1_0153).
4) 4-Amino-2-methyl-5-(phosphooxymethyl)pyrimidine => 4-Amino-5-hydroxymethyl-2-methylpyrimidine diphosphate. ATP + 4-Amino-2-methyl-5-(phosphooxymethyl)pyrimidine <=> ADP + 4-Amino-5-hydroxymethyl-2-methylpyrimidine diphosphate (R04509, EC 2.7.4.7). Catalysed by hydroxymethylpyrimidine/phosphomethylpyrimidine kinase: MBMB1_0900.
5) 4-Amino-5-hydroxymethyl-2-methylpyrimidine diphosphate + 2-(2-Carboxy-4-methylthiazol-5-yl)ethyl phosphate => Thiamin monophosphate. 4-Amino-5-hydroxymethyl-2-methylpyrimidine diphosphate + 2-(2-Carboxy-4-methylthiazol-5-yl)ethyl phosphate <=> Thiamin monophosphate + Diphosphate + CO2 (R10712, EC 2.5.1.3). Catalysed by thiamine-phosphate diphosphorylase: MBMB1_0679.
6) Thiamin monophosphate => Thiamin diphosphate. ATP + Thiamin monophosphate <=> ADP + Thiamin diphosphate (R00617, EC 2.7.4.16). Catalysed by thiamine-monophosphate kinase: thiL (MBMB1_1944).

Further reactions:
* Adenylyl-[sulfur-carrier protein] => Thiocarboxy-[sulfur-carrier protein]. [Enzyme]-S-sulfanylcysteine + Adenylyl-[sulfur-carrier protein] + Reduced acceptor <=> AMP + Thiocarboxy-[sulfur-carrier protein] + [Enzyme]-cysteine + Acceptor (R07461, EC 2.8.1.4). Catalysed by tRNA uracil 4-sulfurtransferase: thiI (MBMB1_1136).
* 4-Amino-5-hydroxymethyl-2-methylpyrimidine => 4-Amino-2-methyl-5-(phosphooxymethyl)pyrimidine. ATP + 4-Amino-5-hydroxymethyl-2-methylpyrimidine <=> ADP + 4-Amino-2-methyl-5-(phosphooxymethyl)pyrimidine (R03471, EC 2.7.1.49). Catalysed by hydroxymethylpyrimidine/phosphomethylpyrimidine kinase: MBMB1_0900.
* 4-Amino-5-hydroxymethyl-2-methylpyrimidine diphosphate + 4-Methyl-5-(2-phosphooxyethyl)thiazole => Thiamin monophosphate. 4-Amino-5-hydroxymethyl-2-methylpyrimidine diphosphate + 4-Methyl-5-(2-phosphooxyethyl)thiazole <=> Diphosphate + Thiamin monophosphate (R03223, EC 2.5.1.3). Catalysed by thiamine-phosphate diphosphorylase: MBMB1_0679.
* Thiamin diphosphate => Thiamin triphosphate. Thiamin diphosphate + ADP <=> Thiamin triphosphate + AMP (R11319, EC 2.7.4.3). Catalysed by adenylate kinase: adkA (MBMB1_0791).
* [Enzyme]-cysteine + L-Cysteine => [Enzyme]-S-sulfanylcysteine. [Enzyme]-cysteine + L-Cysteine <=> [Enzyme]-S-sulfanylcysteine + L-Alanine (R07460, EC 2.8.1.7). Catalysed by cysteine desulfurase: MBMB1_1142, iscS1 (MBMB1_1144), iscS3 (MBMB1_1155).

Modules complete in this genome:
* Thiamine biosynthesis, archaea, AIR (+ NAD+) => TMP/TPP (M00896)
